One subsystem of finalModels (diCenzo-GC/S_meliloti_pSymA_swapping), a genome-scale metabolic model of an organism or community that the file does not name: 3 reactions and 3 genes.
The model file names no subsystems; reactions are grouped by the subsystem or pathway that their identifiers have in BiGG, VMH, KEGG or MetaCyc, so a group may be only a fragment of its pathway.

1. adenosine 3',5'-bisphosphate,sulfite:oxidized-thioredoxin oxidoreductase, EC 1.8.4.8
   trdrd + 3-phosphoadenylylsulfate -> trdox + Sulfite + Adenosine 3-5-bisphosphate  (cytosol)
   Genes: smc00092 and smc00092

2. hydrogen-sulfide:NADP+ oxidoreductase, EC 1.8.1.2, 1.8.2.2
   3 H2O + 3 NADP + H2S <-> 4 H+ + Sulfite + 3 NADPH  (cytosol)
   Genes: smc02124 and unknown gene

3. Sulfite:oxygen oxidoreductase, EC 1.8.3.1
   H2O + Sulfite + O2 <-> H+ + H2O2 + Sulfate  (cytosol)
   Genes: smc04049

Subsystem: Sulfur metabolism